poly(glycerol phosphate) wall teichoic acid biosynthesis in an organism or community that the file does not name
Subsystem of P_copri_DSM18205 (cumbof/muODE), a genome-scale metabolic model of an organism or community that the file does not name. It holds 4 reactions and 7 genes.

reaction | equation | compartment | EC | gene rule | PMID
rxn00062_c0: ATP phosphohydrolase (protein-secreting) | H2O + ATP -> Phosphate + H+ + ADP | cytosol | 7.1.2.2 | NZ_GG662007_1_534 or NZ_GG662008_1_97 or NZ_GG662014_1_353 or NZ_GG662006_1_81 or NZ_GG662014_1_234 or NZ_GG662014_1_618 | -
rxn10194_c0: Teichoic acid (unsubstituted) export | Prenol-45n teichoic acid + Peptidoglycan polymer (n-1 subunits) <-> H+ + Undecaprenylphosphate + glycerol teichoic acid (n=45), linked, unsubstituted | cytosol | 7.5.2.4 | NZ_GG662007_1_350 | -
rxn10195_c0: Teichoic acid (glucose substituted) export | Peptidoglycan polymer (n-1 subunits) + Prenol-45n teichoic acid-glucose substituted <-> H+ + Undecaprenylphosphate + glycerol teichoic acid (n=45), linked, glucose substituted | cytosol | 7.5.2.4 | NZ_GG662007_1_350 | -
rxn10196_c0: Teichoic acid (D-alanine substituted) export | Peptidoglycan polymer (n-1 subunits) + Prenol-45n teichoic acid-alanine substituted <-> H+ + Undecaprenylphosphate + glycerol teichoic acid (n=45), linked, D-ala substituted | cytosol | 7.5.2.4 | NZ_GG662007_1_350 | -